ABC transporters - Streptococcus anginosus C1051
KEGG pathway sang02010
Organism: Streptococcus anginosus C1051 (Prokaryotes > Bacteria > Bacilli > Streptococcus)
The steps and any description are KEGG's general ones. This genome's genes are matched to them by orthology.
Class: Environmental Information Processing > Membrane transport

Interactions and regulation (reference wiring, genes placed by orthology)
- Orthophosphate is linked to the complex of pstB1/pstB2 + pstA + pstC + pstS (relation type not given).
- L-Glutamine is linked to the complex of SAIN_0773 [glnQ] + SAIN_0774 [glnH] (relation type not given).
- Spermidine/Putrescine is linked to the complex of potA + potB + potC + potD (relation type not given).
- L-Cystine is linked to the complex of SAIN_0344 [tcyC] + SAIN_0343 [tcyB] + SAIN_1406 [tcyA] (relation type not given).
- Maltose/Maltodextrin is linked to SAIN_1515 [msmX] (relation type not given).
- Betaine/Choline/L-Proline is linked to the complex of SAIN_1243 [opuA] + SAIN_1244 [opuC] (relation type not given).
- Galactose oligosaccharide/Cyclomaltodextrin/Maltodextrin is linked to the complex of SAIN_1515 [msmX] + malD + malC + malX (relation type not given).
- L-Lysine is linked to the complex of SAIN_0329 [lysY] + SAIN_0330 [lysX1] (relation type not given).
- L-Valine/L-Leucine/L-Isoleucine is linked to the complex of SAIN_0476 [livF] + SAIN_0475 [livG] + SAIN_0474 [livM] + SAIN_0473 [livH] + SAIN_0472 [livK] (relation type not given).
- Bacitracin is linked to the complex of SAIN_0497 [braD]/SAIN_0503 [braD] + SAIN_0498 [braE]/SAIN_0504 [braE] (relation type not given).
- Melibiose/Raffinose/Isomaltotriose is linked to SAIN_1515 [msmX] (relation type not given).
- Mannitol/D-Sorbitol is linked to SAIN_1515 [msmX] (relation type not given).
- D-Methionine is linked to the complex of metN + SAIN_1402 [metI] + hlpA (relation type not given).
- Sucrose/Maltose/alpha,alpha-Trehalose is linked to SAIN_1515 [msmX] (relation type not given).
- Oligopeptide is linked to the complex of amiF + amiE + amiD + amiC + aliA/amiA/SAIN_0313 [oppA] (relation type not given).
- Cellobiose is linked to SAIN_1515 [msmX] (relation type not given).
- alpha-1,5-L-Arabinobiose/alpha-1,5-L-Arabinotriose/alpha-1,5-L-Arabinotetraose is linked to SAIN_1515 [msmX] (relation type not given).
- Chitobiose is linked to SAIN_1515 [msmX] (relation type not given).
- D-Glucose/D-Mannose is linked to SAIN_1515 [msmX] (relation type not given).
- Adenosine/Inosine/Uridine is linked to the complex of SAIN_1014 [bmpA] + SAIN_1011 [nupC] + SAIN_1013 [nupA] + SAIN_1012 [nupB] (relation type not given).
- Zinc cation is linked to the complex of adcC + adcB + adcA/SAIN_1064 [znuA] (relation type not given).
- Manganese/Zinc cation is linked to the complex of SAIN_0246 [psaB] + SAIN_0245 [psaC] + SAIN_0244 [psaA] (relation type not given).
- AI-2/D-Ribose/D-Xylose is linked to SAIN_0219 [rbsB] (relation type not given).
- Biotin is linked to bioY (relation type not given).
- Biotin is linked to the complex of cbiQ/SAIN_1381 [ecfT]/SAIN_1564 [ecfT] + cbiO2 + bioY + cbiO1 (relation type not given).

Genes
- potD (SAIN_0737): spermidine/putrescine-binding periplasmic protein [K11069]
- potC (SAIN_0736): spermidine/putrescine transport system permease protein [K11070]
- potB (SAIN_0735): spermidine/putrescine transport system permease protein [K11071]
- potA (SAIN_0734): spermidine/putrescine transport ATP-binding protein [K11072; EC 7.6.2.11]
- SAIN_1244: putative ABC transporter [K05845, K05846]
- SAIN_1243: putative ABC transporter [K05847; EC 7.6.2.9]
- SAIN_1515: ABC transporter, ATP-binding protein [K10112; EC 7.5.2.-]
- malX (SAIN_1762): maltose/maltodextrin-binding protein [K15770]
- malC (SAIN_1763): maltose/maltodextrin transport system permease protein [K15771]
- malD (SAIN_1764): maltose/maltodextrin transport system permease protein [K15772]
- SAIN_1014: putative lipoprotein [K07335]
- SAIN_1012: putative ABC transporter, permease protein [K23535]
- SAIN_1011: putative ABC transporter, permease protein [K23536]
- SAIN_1013: putative ABC transporter, ATP-binding protein [K23537]
- SAIN_0219: putative periplasmic sugar-binding protein [K10439]
- pstS (SAIN_1121): putative ABC transporter, phosphate transport system [K02040]
- pstC (SAIN_1120): putative phosphate transport protein [K02037]
- pstA (SAIN_1119): phosphate transport system permease protein [K02038]
- pstB1 (SAIN_1117): phosphate transport system, ATP-binding protein [K02036; EC 7.3.2.1]
- pstB2 (SAIN_1118): phosphate transport system, ATP-binding protein [K02036; EC 7.3.2.1]
- SAIN_0774: putative glutamine ABC transporter/glutamine-binding protein [K10036, K10037]
- SAIN_0773: ABC transporter, ATP-binding protein [K10038; EC 7.4.2.1]
- SAIN_1406: ABC transporter, substrate-binding protein [K02424]
- SAIN_0343: inner membrane amino-acid ABC transporter permease protein [K10009]
- SAIN_0344: ABC transport system, ATP-binding protein [K10010; EC 7.4.2.1]
- SAIN_0330: ABC uptake transporter substrate binding protein/membrane-spanning protein [K17073]
- SAIN_0329: polar amino acid transport system, ATP-binding protein [K17076]
- SAIN_0472: ABC-type transport system, periplasmic binding protein [K01999]
- SAIN_0473: branched chain amino acid ABC transporter, permease protein [K01997]
- SAIN_0474: putative ABC transporter membrane-spanning permease [K01998]
- SAIN_0475: putative branched-chain amino acid transport protein [K01995]
- SAIN_0476: branched-chain amino acid transport protein [K01996]
- hlpA (SAIN_1405): putative lipoprotein [K02073]
- SAIN_1402: putative ABC transporter permease protein [K02072]
- metN (SAIN_1403): methionine import ATP-binding protein [K02071]
- SAIN_0313: putative extracellular solute-binding protein [K15580]
- aliA (SAIN_1456): oligopeptide-binding protein AliA [K15580]
- amiA (SAIN_1457): oligopeptide-binding protein AmiA [K15580]
- amiC (SAIN_1455): oligopeptide transport system permease protein AmiC [K15581]
- amiD (SAIN_1454): oligopeptide transport system permease protein AmiD [K15582]
- amiE (SAIN_1453): oligopeptide transport ATP-binding protein AmiE [K15583]
- amiF (SAIN_1452): oligopeptide transport ATP-binding protein AmiF [K10823]
- adcA (SAIN_0118): zinc-binding lipoprotein AdcA [K09815]
- SAIN_1064: metal binding lipoprotein [K09815]
- adcB (SAIN_0117): ABC transporter permease [K09816]
- adcC (SAIN_0116): putative zinc transport system ATP-binding protein [K09817; EC 7.2.2.20]
- SAIN_0244: putative metal ABC transporter substrate-binding lipoprotein [K19971]
- SAIN_0245: ABC transporter, permease component [K19972]
- SAIN_0246: putative ABC transporter, ATP-binding protein [K10830; EC 7.2.2.5]
- bioY (SAIN_1159): putative biotin synthase [K03523]
- SAIN_1381: ABC transporter permease protein [K16785]
- SAIN_1564: hypothetical protein [K16785]
- cbiQ (SAIN_1816): putative cobalt transport protein CbiQ [K16785]
- cbiO2 (SAIN_1818): cobalt import ATP-binding protein [K16786; EC 7.-.-.-]
- cbiO1 (SAIN_1817): cobalt import ATP-binding protein [K16787; EC 7.-.-.-]
- SAIN_0500: putative ABC transporter protein [K11051]
- SAIN_0499: ABC transporter protein [K11050]
- SAIN_0925: ABC transporter, permease protein [K20460]
- SAIN_0926: putative membrane protein [K20461]
- SAIN_0924: ABC transporter, ATP-binding protein [K20459]
- SAIN_0498: putative permease protein [K19084]
- SAIN_0504: putative ABC transporter permease [K19084]
- SAIN_0497: putative ABC transporter ATP-binding protein [K19083]
- SAIN_0503: ABC transporter ATP-binding protein [K19083]
- ftsX (SAIN_0597): cell division ABC transporter [K09811]
- ftsE (SAIN_0596): cell division ATP-binding protein FtsE [K09812]
- SAIN_1130: putative ABC transporter, ATP-binding protein [K14698; EC 7.-.-.-]
- SAIN_1129: putative ABC transporter, ATP-binding protein [K14699; EC 7.-.-.-]
- SAIN_0895: ABC transporter permease/ATPase [K18889]
- SAIN_0896: ABC-type multidrug transport system, permease component [K18890]
- SAIN_0849: ABC-type transport system, ATPase and permease component [K18216]
- SAIN_0850: putative ABC transporter [K18217]
- SAIN_0642: putative ABC transporter ATP-binding/permease protein [K18887]
- SAIN_0770: putative ATP-binding/permease protein [K18887]
- lmrA1 (SAIN_1444): putative ABC-type multidrug transport system protein [K18887]
- SAIN_0643: putative ABC transporter ATP-binding/permease protein [K18888]
- SAIN_0771: putative multidrug ABC transporter permease/ATPase [K18888]
- lmrA2 (SAIN_1443): putative ABC transporter [K18888]
- SAIN_0537: putative ABC-type bacteriocin transporter [K20344]
